A KEGG organism pathway
Organism: Actinoplanes sp. SE50 (Prokaryotes > Bacteria > Actinomycetota > Actinoplanes) (part 6 of 8)
Genes are placed on KEGG's reference pathway by orthology. The organism may not use every step.

## Further reactions
- L-erythro-4-Hydroxyglutamate <=> L-1-Pyrroline-3-hydroxy-5-carboxylate. L-1-Pyrroline-3-hydroxy-5-carboxylate + NAD+ + 2 H2O <=> L-erythro-4-Hydroxyglutamate + NADH + H+ (R04444, EC 1.2.1.88). Catalysed by RHH-type transcriptional regulator, proline utilization regulon repressor / proline dehydrogenase / delta 1-pyrroline-5-carboxylate dehydrogenase: ACWT_5344.
- L-erythro-4-Hydroxyglutamate <=> L-1-Pyrroline-3-hydroxy-5-carboxylate. L-1-Pyrroline-3-hydroxy-5-carboxylate + NADP+ + 2 H2O <=> L-erythro-4-Hydroxyglutamate + NADPH + H+ (R04445, EC 1.2.1.88). Catalysed by RHH-type transcriptional regulator, proline utilization regulon repressor / proline dehydrogenase / delta 1-pyrroline-5-carboxylate dehydrogenase: ACWT_5344.
- L-erythro-4-Hydroxyglutamate <=> L-4-Hydroxyglutamate semialdehyde. L-erythro-4-Hydroxyglutamate + NADH + H+ <=> L-4-Hydroxyglutamate semialdehyde + NAD+ + H2O (R05051, EC 1.2.1.88). Catalysed by RHH-type transcriptional regulator, proline utilization regulon repressor / proline dehydrogenase / delta 1-pyrroline-5-carboxylate dehydrogenase: ACWT_5344.
- Glyoxylate <=> Glycolate. Glycolate + Acceptor <=> Glyoxylate + Reduced acceptor (R00476, EC 1.1.99.14). Catalysed by glycolate dehydrogenase FAD-linked subunit: ACWT_2469; glycolate dehydrogenase FAD-binding subunit: ACWT_0279, ACWT_2468; glycolate dehydrogenase iron-sulfur subunit: ACWT_2467.
- Pyridoxine <=> Pyridoxine phosphate. ATP + Pyridoxine <=> ADP + Pyridoxine phosphate (R01909, EC 2.7.1.35). Catalysed by pyridoxine kinase: ACWT_3165.
- Glycine <=> L-Threonine. L-Threonine <=> Glycine + Acetaldehyde (R00751, EC 4.1.2.48). Catalysed by threonine aldolase: ACWT_1577, ACWT_4746.
- L-Threonine <=> L-2-Amino-3-oxobutanoic acid. L-Threonine + NAD+ <=> L-2-Amino-3-oxobutanoic acid + NADH + H+ (R01465, EC 1.1.1.103). Catalysed by threonine 3-dehydrogenase: ACWT_2054.
- Ammonia <=> Carbamoyl phosphate. ATP + Ammonia + HCO3- <=> ADP + Carbamoyl phosphate + H2O (R00150, EC 2.7.2.2). Catalysed by carbamate kinase: ACWT_3868.
- (S)-Lactate <=> Acetate. (S)-Lactate + Oxygen <=> Acetate + CO2 + H2O (R00319, EC 1.13.12.4). Catalysed by lactate 2-monooxygenase: ACWT_1852.
- Acetate <=> Acetyl adenylate. ATP + Acetate <=> Diphosphate + Acetyl adenylate (R00316, EC 6.2.1.1). Catalysed by acetyl-CoA synthetase: ACWT_0358, ACWT_6901.
- Acetyl adenylate <=> Acetyl-CoA. Acetyl adenylate + CoA <=> AMP + Acetyl-CoA (R00236, EC 6.2.1.1). Catalysed by acetyl-CoA synthetase: ACWT_0358, ACWT_6901.
- Acetaldehyde <=> Acetate. Acetaldehyde + NAD+ + H2O <=> Acetate + NADH + H+ (R00710, EC 1.2.1.3). Catalysed by aldehyde dehydrogenase (NAD+): ACWT_7541, ACWT_7624.
- Acetaldehyde <=> Acetate. Acetaldehyde + NADP+ + H2O <=> Acetate + NADPH + H+ (R00711, EC 1.2.1.-). Catalysed by aldehyde dehydrogenase: ACWT_0938.
- Pyruvate <=> L-Cysteine. L-Cysteine + H2O <=> Hydrogen sulfide + Pyruvate + Ammonia (R00782, EC 4.4.1.1, 4.4.1.13). Catalysed by cystathionine gamma-lyase: ACWT_7207; cysteine-S-conjugate beta-lyase: ACWT_0249.
- L-Cystine <=> Thiocysteine. L-Cystine + H2O <=> Pyruvate + Ammonia + Thiocysteine (R02408, EC 4.4.1.1, 4.4.1.13). Catalysed by cystathionine gamma-lyase: ACWT_7207; cysteine-S-conjugate beta-lyase: ACWT_0249.
- L-Cysteate <=> 3-Sulfopyruvate. L-Cysteate + 2-Oxoglutarate <=> 3-Sulfopyruvate + L-Glutamate (R02433, EC 2.6.1.1). Catalysed by aspartate aminotransferase: ACWT_2833, ACWT_5951.
- D-Alanine <=> D-Alanyl-D-alanine. ATP + 2 D-Alanine <=> ADP + Orthophosphate + D-Alanyl-D-alanine (R01150, EC 6.3.2.4). Catalysed by D-alanine-D-alanine ligase: ACWT_7204, ACWT_8243.
- Pyruvate <=> Mercaptopyruvate. Mercaptopyruvate + Thioredoxin <=> Hydrogen sulfide + Pyruvate + Thioredoxin disulfide (R03105, EC 2.8.1.2). Catalysed by thiosulfate/3-mercaptopyruvate sulfurtransferase: ACWT_0025, ACWT_0642, ACWT_7845.
- Pyruvate <=> Acetate. Pyruvate + Ubiquinone + H2O <=> Acetate + Ubiquinol + CO2 (R03145, EC 1.2.5.1). Catalysed by pyruvate dehydrogenase (quinone): ACWT_2852.
- 3-Sulfinylpyruvate <=> 3-Sulfino-L-alanine. 3-Sulfino-L-alanine + 2-Oxoglutarate <=> 3-Sulfinylpyruvate + L-Glutamate (R02619, EC 2.6.1.1). Catalysed by aspartate aminotransferase: ACWT_2833, ACWT_5951.
- L-Cysteine + [Enzyme]-cysteine <=> [Enzyme]-S-sulfanylcysteine. [Enzyme]-cysteine + L-Cysteine <=> [Enzyme]-S-sulfanylcysteine + L-Alanine (R07460, EC 2.8.1.7). Catalysed by cysteine desulfurase: ACWT_1519, ACWT_7263.
- 3-Sulfino-L-alanine <=> Hypotaurine. 3-Sulfino-L-alanine <=> Hypotaurine + CO2 (R02466, EC 4.1.1.15). Catalysed by glutamate decarboxylase: ACWT_4020.
- Taurine <=> L-Cysteate. L-Cysteate <=> Taurine + CO2 (R01682, EC 4.1.1.15). Catalysed by glutamate decarboxylase: ACWT_4020.
- Taurine <=> Sulfoacetaldehyde. Taurine + 2-Oxoglutarate <=> Sulfoacetaldehyde + L-Glutamate (R01684, EC 2.6.1.55). Catalysed by taurine---2-oxoglutarate transaminase: ACWT_2336.
- Mercaptopyruvate <=> L-Cysteine. L-Cysteine + 2-Oxoglutarate <=> Mercaptopyruvate + Glutamate (R00896, EC 2.6.1.1). Catalysed by aspartate aminotransferase: ACWT_2833, ACWT_5951.
- Phosphoenolpyruvate <=> Pyruvate. Nucleoside triphosphate + Pyruvate <=> NDP + Phosphoenolpyruvate (R02320, EC 2.7.1.40). Catalysed by pyruvate kinase: ACWT_1693.
- Phosphoenolpyruvate <=> Enolpyruvoyl-2-diphospho-5'-guanosine. Phosphoenolpyruvate + GTP <=> Enolpyruvoyl-2-diphospho-5'-guanosine + Diphosphate (R12646, EC 2.7.7.105). Catalysed by 2-phospho-L-lactate/phosphoenolpyruvate guanylyltransferase: ACWT_7210.
- Enolpyruvoyl-2-diphospho-5'-guanosine <=> Dehydro coenzyme F420-0. Enolpyruvoyl-2-diphospho-5'-guanosine + 7,8-Didemethyl-8-hydroxy-5-deazariboflavin <=> GMP + Dehydro coenzyme F420-0 (R12648, EC 2.7.8.28). Catalysed by LPPG:FO 2-phospho-L-lactate transferase: ACWT_0930.
- Oxaloacetate <=> L-Aspartate. L-Aspartate + H2O + Oxygen <=> Oxaloacetate + Ammonia + Hydrogen peroxide (R00357, EC 1.4.3.16). Catalysed by L-aspartate oxidase: ACWT_7930.
- 2-Oxoglutarate <=> Succinyl-CoA. 2-Oxoglutarate + CoA + NAD+ <=> Succinyl-CoA + CO2 + NADH + H+ (R08549, EC 1.2.1.105). Catalysed by dihydrolipoyl dehydrogenase: ACWT_1496, ACWT_1931; multifunctional 2-oxoglutarate metabolism enzyme: ACWT_7415.
- D-Glutamate <=> D-Glutamine. D-Glutamine + H2O <=> D-Glutamate + Ammonia (R01579, EC 3.5.1.2). Catalysed by phosphoribosylformylglycinamidine synthase subunit PurQ / glutaminase: ACWT_0117.
- 2-Methylpropanoyl-CoA <=> 2-Methylprop-2-enoyl-CoA. 2-Methylpropanoyl-CoA + Acceptor <=> 2-Methylprop-2-enoyl-CoA + Reduced acceptor (R02661, EC 1.3.8.5, 1.3.8.7). Catalysed by acyl-CoA dehydrogenase: ACWT_2004, ACWT_2375, ACWT_5610, ACWT_6109, ACWT_7537; short-chain 2-methylacyl-CoA dehydrogenase: ACWT_0034.
- 2-Methylprop-2-enoyl-CoA <=> (S)-3-Hydroxyisobutyryl-CoA. 2-Methylprop-2-enoyl-CoA + H2O <=> (S)-3-Hydroxyisobutyryl-CoA (R04224, EC 4.2.1.17). Catalysed by enoyl-CoA hydratase: ACWT_7273; 3-hydroxyacyl-CoA dehydrogenase / enoyl-CoA hydratase / 3-hydroxybutyryl-CoA epimerase: ACWT_2373.
- (S)-3-Hydroxyisobutyrate <=> (S)-Methylmalonate semialdehyde. (S)-3-Hydroxyisobutyrate + NAD+ <=> (S)-Methylmalonate semialdehyde + NADH + H+ (R05066, EC 1.1.1.31). Catalysed by 3-hydroxyisobutyrate dehydrogenase: ACWT_2461.
- (S)-Methylmalonate semialdehyde <=> Propanoyl-CoA. (S)-Methylmalonate semialdehyde + CoA + NAD+ <=> Propanoyl-CoA + CO2 + NADH + H+ (R00935, EC 1.2.1.27). Catalysed by malonate-semialdehyde dehydrogenase (acetylating) / methylmalonate-semialdehyde dehydrogenase: ACWT_2335.
- (S)-Methylmalonate semialdehyde <=> Methylmalonate. (S)-Methylmalonate semialdehyde + NAD+ + H2O <=> Methylmalonate + NADH + H+ (R03869, EC 1.2.1.3). Catalysed by aldehyde dehydrogenase (NAD+): ACWT_7541, ACWT_7624.
- (S)-Methylmalonate semialdehyde <=> L-3-Aminoisobutanoate. L-3-Aminoisobutanoate + 2-Oxoglutarate <=> (S)-Methylmalonate semialdehyde + L-Glutamate (R04188, EC 2.6.1.22). Catalysed by 4-aminobutyrate aminotransferase / (S)-3-amino-2-methylpropionate transaminase / 5-aminovalerate transaminase: ACWT_2350, ACWT_3951.
- 2-Methylpropanoyl-CoA <=> [Dihydrolipoyllysine-residue (2-methylpropanoyl)transferase] S-(2-methylpropanoyl)dihydrolipoyllysine. 2-Methylpropanoyl-CoA + Enzyme N6-(dihydrolipoyl)lysine <=> CoA + [Dihydrolipoyllysine-residue (2-methylpropanoyl)transferase] S-(2-methylpropanoyl)dihydrolipoyllysine (R02662, EC 2.3.1.168). Catalysed by 2-oxoisovalerate dehydrogenase E2 component (dihydrolipoyl transacylase): ACWT_0078, ACWT_4734.
- Phenylpyruvate <=> 2-Hydroxyphenylacetate. Phenylpyruvate + Oxygen <=> 2-Hydroxyphenylacetate + CO2 (R01372, EC 1.13.11.27). Catalysed by 4-hydroxyphenylpyruvate dioxygenase: ACWT_7897.
- 2-Phenylacetamide <=> Phenylacetic acid. 2-Phenylacetamide + H2O <=> Phenylacetic acid + Ammonia (R02540, EC 3.5.1.4). Catalysed by amidase: ACWT_0848.
- Maleylpyruvate <=> 3-Fumarylpyruvate (R03868, EC 5.2.1.4). Catalysed by maleylpyruvate isomerase: ACWT_1723.
- L-Phenylalanine <=> 2-Phenylacetamide. L-Phenylalanine + Oxygen <=> 2-Phenylacetamide + CO2 (R00698, EC 1.11.1.21). Catalysed by catalase-peroxidase: ACWT_3021, ACWT_8068.
- L-Tyrosine + 3,4-Dihydroxy-L-phenylalanine <=> Dopaquinone. 3,4-Dihydroxy-L-phenylalanine + L-Tyrosine + Oxygen <=> Dopaquinone + 3,4-Dihydroxy-L-phenylalanine + H2O (R02078, EC 1.14.18.1). Catalysed by tyrosinase: ACWT_4887.
- (S)-4-Hydroxymandelate <=> 4-Hydroxyphenylglyoxylate. (S)-4-Hydroxymandelate + Oxygen <=> 4-Hydroxyphenylglyoxylate + Hydrogen peroxide (R06633, EC 1.1.3.46). Catalysed by 4-hydroxymandelate oxidase: ACWT_2064.
- Mandelonitrile <=> Prunasin. Prunasin + H2O <=> Mandelonitrile + D-Glucose (R02558, EC 3.2.1.21). Catalysed by beta-glucosidase: ACWT_1289, ACWT_2301, ACWT_2606, ACWT_6295; beta-glucosidase: ACWT_0418, ACWT_5539, ACWT_6549, ACWT_7810.
- Prunasin <=> Amygdalin. Prunasin + D-Glucose <=> Amygdalin + H2O (R02985, EC 3.2.1.21). Catalysed by beta-glucosidase: ACWT_1289, ACWT_2301, ACWT_2606, ACWT_6295; beta-glucosidase: ACWT_0418, ACWT_5539, ACWT_6549, ACWT_7810.
- Isoquercitrin <=> Rutin. Rutin + H2O <=> Isoquercitrin + beta-L-Rhamnose (R13063, EC 3.2.1.40). Catalysed by alpha-L-rhamnosidase: ACWT_2814.
- Quercetin <=> Isoquercitrin. Isoquercitrin + H2O <=> Quercetin + beta-D-Glucose (R13065, EC 3.2.1.21). Catalysed by beta-glucosidase: ACWT_1289, ACWT_2301, ACWT_2606, ACWT_6295; beta-glucosidase: ACWT_0418, ACWT_5539, ACWT_6549, ACWT_7810.
- 4-Coumaryl alcohol <=> p-Hydroxyphenyl lignin (R04007, EC 1.11.1.21). Catalysed by catalase-peroxidase: ACWT_3021, ACWT_8068.
- Coniferyl alcohol <=> Guaiacyl lignin (R02596, EC 1.11.1.21). Catalysed by catalase-peroxidase: ACWT_3021, ACWT_8068.
- Sinapyl alcohol <=> Syringyl lignin (R03919, EC 1.11.1.21). Catalysed by catalase-peroxidase: ACWT_3021, ACWT_8068.
- Itaconate <=> Itaconyl-CoA. ATP + Itaconate + CoA <=> ADP + Orthophosphate + Itaconyl-CoA (R02404, EC 6.2.1.5). Catalysed by succinyl-CoA synthetase alpha subunit: ACWT_0777; succinyl-CoA synthetase beta subunit: ACWT_0776.
- 2-Deoxy-5-keto-D-gluconic acid 6-phosphate <=> 2-Deoxy-5-keto-D-gluconic acid. 2-Deoxy-5-keto-D-gluconic acid + ATP <=> 2-Deoxy-5-keto-D-gluconic acid 6-phosphate + ADP (R05661, EC 2.7.1.92). Catalysed by 5-dehydro-2-deoxygluconokinase: ACWT_2625.
- D-Fructose 6-phosphate <=> D-Fructose 1,6-bisphosphate. Diphosphate + D-Fructose 6-phosphate <=> Orthophosphate + D-Fructose 1,6-bisphosphate (R00764, EC 2.7.1.90). Catalysed by ATP-dependent phosphofructokinase / diphosphate-dependent phosphofructokinase: ACWT_1564.
- GTP <=> Guanosine 3'-diphosphate 5'-triphosphate. ATP + GTP <=> AMP + Guanosine 3'-diphosphate 5'-triphosphate (R00429, EC 2.7.6.5). Catalysed by GTP diphosphokinase / guanosine-3',5'-bis(diphosphate) 3'-diphosphatase: ACWT_1536, ACWT_6397; GTP pyrophosphokinase: ACWT_4654.
- Guanosine 3'-diphosphate 5'-triphosphate <=> Guanosine 3',5'-bis(diphosphate). Guanosine 3'-diphosphate 5'-triphosphate + H2O <=> Guanosine 3',5'-bis(diphosphate) + Orthophosphate (R03409, EC 3.6.1.11, 3.6.1.40). Catalysed by exopolyphosphatase / guanosine-5'-triphosphate,3'-diphosphate pyrophosphatase: ACWT_0820.
- Guanosine 3',5'-bis(diphosphate) <=> GDP. Guanosine 3',5'-bis(diphosphate) + H2O <=> GDP + Diphosphate (R00336, EC 3.1.7.2). Catalysed by GTP diphosphokinase / guanosine-3',5'-bis(diphosphate) 3'-diphosphatase: ACWT_1536, ACWT_6397.
- GDP <=> GTP. GTP + Pyruvate <=> GDP + Phosphoenolpyruvate (R00430, EC 2.7.1.40). Catalysed by pyruvate kinase: ACWT_1693.
- GTP <=> 3',5'-Cyclic GMP. GTP <=> 3',5'-Cyclic GMP + Diphosphate (R00434, EC 4.6.1.1). Catalysed by adenylate cyclase: ACWT_6557; adenylate cyclase, class 2: ACWT_3570.
- Guanine <=> GMP. GMP + Diphosphate <=> Guanine + 5-Phospho-alpha-D-ribose 1-diphosphate (R01229, EC 2.4.2.8). Catalysed by hypoxanthine phosphoribosyltransferase: ACWT_7960.
- Xanthine <=> Xanthosine 5'-phosphate. Xanthosine 5'-phosphate + Diphosphate <=> Xanthine + 5-Phospho-alpha-D-ribose 1-diphosphate (R02142, EC 2.4.2.8). Catalysed by hypoxanthine phosphoribosyltransferase: ACWT_7960.
- Xanthosine 5'-phosphate <=> Xanthosine. Xanthosine 5'-phosphate + H2O <=> Xanthosine + Orthophosphate (R02719, EC 3.1.3.5). Catalysed by 5'-nucleotidase: ACWT_0563, ACWT_0771; 5'-nucleotidase: ACWT_1798; 5'/3'-nucleotidase: ACWT_1391.
- Xanthosine <=> Xanthine. Xanthosine + Orthophosphate <=> Xanthine + alpha-D-Ribose 1-phosphate (R02297, EC 2.4.2.1). Catalysed by purine-nucleoside phosphorylase: ACWT_8006.
- dGTP <=> dGMP. dGTP + H2O <=> dGMP + Diphosphate (R01855, EC 3.6.1.-). Catalysed by XTP/dITP diphosphohydrolase: ACWT_1053.
- dGTP <=> Deoxyguanosine. dGTP + H2O <=> Deoxyguanosine + Triphosphate (R01856, EC 3.1.5.1). Catalysed by dGTPase: ACWT_1331, ACWT_6932.
- Deoxyguanosine <=> dGMP. dGMP + H2O <=> Deoxyguanosine + Orthophosphate (R01968, EC 3.1.3.5). Catalysed by 5'-nucleotidase: ACWT_0563, ACWT_0771; 5'-nucleotidase: ACWT_1798; 5'/3'-nucleotidase: ACWT_1391.
- Deoxyguanosine <=> Guanine. Deoxyguanosine + Orthophosphate <=> Guanine + 2-Deoxy-D-ribose 1-phosphate (R01969, EC 2.4.2.1). Catalysed by purine-nucleoside phosphorylase: ACWT_8006.
- Dihydrofolate <=> Folate. Dihydrofolate + NAD+ <=> Folate + NADH + H+ (R02235, EC 1.5.1.3). Catalysed by dihydrofolate reductase: ACWT_6948.
- Folate <=> Tetrahydrofolate. Tetrahydrofolate + 2 NAD+ <=> Folate + 2 NADH + 2 H+ (R00937, EC 1.5.1.3). Catalysed by dihydrofolate reductase: ACWT_6948.
- Tetrahydrofolate <=> 10-Formyltetrahydrofolate. 10-Formyltetrahydrofolate + H2O <=> Formate + Tetrahydrofolate (R00944, EC 3.5.1.10). Catalysed by formyltetrahydrofolate deformylase: ACWT_1965.
- Folinic acid <=> 5,10-Methenyltetrahydrofolate. ATP + Folinic acid + H+ <=> ADP + Orthophosphate + 5,10-Methenyltetrahydrofolate (R02301, EC 6.3.3.2). Catalysed by 5-formyltetrahydrofolate cyclo-ligase: ACWT_7682.
- Tetrahydrofolate <=> 10-Formyltetrahydrofolate. L-Methionyl-tRNA + 10-Formyltetrahydrofolate <=> Tetrahydrofolate + N-Formylmethionyl-tRNA (R03940, EC 2.1.2.9). Catalysed by methionyl-tRNA formyltransferase: ACWT_6330.
- Tetrahydrofolate <=> 5,10-Methenyltetrahydrofolate. 5'-Phosphoribosylglycinamide + 5,10-Methenyltetrahydrofolate + H2O <=> 5'-Phosphoribosyl-N-formylglycinamide + Tetrahydrofolate (R04326, EC 2.1.2.2). Catalysed by phosphoribosylglycinamide formyltransferase 1: ACWT_0779, ACWT_6094.
- Folate <=> Tetrahydrofolate. Tetrahydrofolate + 2 NADP+ <=> Folate + 2 NADPH + 2 H+ (R00940, EC 1.5.1.3). Catalysed by dihydrofolate reductase: ACWT_6948.
- Dihydrofolate <=> Folate. Dihydrofolate + NADP+ <=> Folate + NADPH + H+ (R02236, EC 1.5.1.3). Catalysed by dihydrofolate reductase: ACWT_6948.
- Methanethiol <=> Hydrogen sulfide. Methanethiol + Oxygen + H2O <=> Hydrogen sulfide + Formaldehyde + Hydrogen peroxide (R01851, EC 1.8.3.4). Catalysed by methanethiol oxidase: ACWT_6506.
- Thiosulfate <=> Sulfite. Thiosulfate + Cyanide ion <=> Sulfite + Thiocyanate (R01931, EC 2.8.1.1). Catalysed by thiosulfate/3-mercaptopyruvate sulfurtransferase: ACWT_0025, ACWT_0642, ACWT_7845.
- Adenylyl sulfate <=> P1,P4-Bis(5'-adenosyl)tetraphosphate. Adenylyl sulfate + ATP <=> Sulfate + P1,P4-Bis(5'-adenosyl)tetraphosphate (R01618, EC 2.7.7.53). Catalysed by ATP adenylyltransferase: ACWT_6420.
- AMP <=> Adenosine. ATP + Adenosine <=> ADP + AMP (R00185, EC 2.7.1.20). Catalysed by adenosine kinase: ACWT_1516.
- Adenosine <=> Adenine. Adenosine + Orthophosphate <=> Adenine + alpha-D-Ribose 1-phosphate (R01561, EC 2.4.2.1). Catalysed by purine-nucleoside phosphorylase: ACWT_8006.
- AMP <=> Adenine. AMP + Diphosphate <=> Adenine + 5-Phospho-alpha-D-ribose 1-diphosphate (R00190, EC 2.4.2.7). Catalysed by adenine phosphoribosyltransferase: ACWT_0065, ACWT_6398.
- P1,P4-Bis(5'-adenosyl)tetraphosphate <=> ADP. ADP + ATP <=> Orthophosphate + P1,P4-Bis(5'-adenosyl)tetraphosphate (R00126, EC 2.7.7.53). Catalysed by ATP adenylyltransferase: ACWT_6420.
- ATP <=> 3',5'-Cyclic AMP. ATP <=> 3',5'-Cyclic AMP + Diphosphate (R00089, EC 4.6.1.1). Catalysed by adenylate cyclase: ACWT_6557; adenylate cyclase, class 2: ACWT_3570.
- dATP <=> dADP. dATP + Pyruvate <=> dADP + Phosphoenolpyruvate (R01138, EC 2.7.1.40). Catalysed by pyruvate kinase: ACWT_1693.
- dADP <=> dAMP. ATP + dAMP <=> ADP + dADP (R01547, EC 2.7.4.3). Catalysed by adenylate kinase: ACWT_0686, ACWT_6244.
- dAMP <=> Deoxyadenosine. dAMP + H2O <=> Deoxyadenosine + Orthophosphate (R02088, EC 3.1.3.5). Catalysed by 5'-nucleotidase: ACWT_0563, ACWT_0771; 5'-nucleotidase: ACWT_1798; 5'/3'-nucleotidase: ACWT_1391.
- Deoxyadenosine <=> Deoxyinosine. Deoxyadenosine + H2O <=> Deoxyinosine + Ammonia (R02556, EC 3.5.4.4). Catalysed by adenosine deaminase: ACWT_7633.
- Deoxyadenosine <=> Adenine. Deoxyadenosine + Orthophosphate <=> Adenine + 2-Deoxy-D-ribose 1-phosphate (R02557, EC 2.4.2.1). Catalysed by purine-nucleoside phosphorylase: ACWT_8006.
- Methanesulfonic acid <=> Sulfite. Methanesulfonic acid + Reduced FMN + Oxygen <=> FMN + Sulfite + H2O + Formaldehyde (R10206, EC 1.14.14.34, 1.14.14.5). Catalysed by FMN reductase: ACWT_2574, ACWT_6671; alkanesulfonate monooxygenase: ACWT_2423, ACWT_2761.
- Methanethiol <=> Dimethyl sulfide. S-Adenosyl-L-methionine + Methanethiol <=> S-Adenosyl-L-homocysteine + Dimethyl sulfide (R11546, EC 2.1.1.334). Catalysed by methanethiol S-methyltransferase: ACWT_4032.
- Cob(I)yrinate a,c diamide <=> Adenosyl cobyrinate a,c diamide. Cob(I)yrinate a,c diamide + ATP <=> Adenosyl cobyrinate a,c diamide + Triphosphate (R05220, EC 2.5.1.17). Catalysed by cob(I)alamin adenosyltransferase: ACWT_7309; cob(I)alamin adenosyltransferase: ACWT_5173.
- 1-(5'-Phosphoribosyl)-5-amino-4-imidazolecarboxamide <=> 5-Amino-4-imidazolecarboxyamide. 1-(5'-Phosphoribosyl)-5-amino-4-imidazolecarboxamide + Diphosphate <=> 5-Amino-4-imidazolecarboxyamide + 5-Phospho-alpha-D-ribose 1-diphosphate (R04378, EC 2.4.2.7). Catalysed by adenine phosphoribosyltransferase: ACWT_0065, ACWT_6398.
- Hypoxanthine <=> Deoxyinosine. Deoxyinosine + Orthophosphate <=> Hypoxanthine + 2-Deoxy-D-ribose 1-phosphate (R02748, EC 2.4.2.1). Catalysed by purine-nucleoside phosphorylase: ACWT_8006.
- IMP <=> Hypoxanthine. IMP + Diphosphate <=> Hypoxanthine + 5-Phospho-alpha-D-ribose 1-diphosphate (R01132, EC 2.4.2.8). Catalysed by hypoxanthine phosphoribosyltransferase: ACWT_7960.
- Dimethylallyl diphosphate <=> tRNA containing 6-isopentenyladenosine. Dimethylallyl diphosphate + tRNA adenine <=> Diphosphate + tRNA containing 6-isopentenyladenosine (R01122, EC 2.5.1.75). Catalysed by tRNA dimethylallyltransferase: ACWT_7025.
- 3-Methyl-2-oxobutanoic acid <=> L-Valine. L-Valine + Pyruvate <=> 3-Methyl-2-oxobutanoic acid + L-Alanine (R01215, EC 2.6.1.66). Catalysed by alanine-synthesizing transaminase: ACWT_6620.
- 3-Methyl-2-oxobutanoic acid <=> L-Valine. L-Valine + H2O + NAD+ <=> 3-Methyl-2-oxobutanoic acid + Ammonia + NADH + H+ (R01434, EC 1.4.1.23, 1.4.1.9). Catalysed by leucine dehydrogenase: ACWT_4196; valine dehydrogenase (NAD+): ACWT_0126.
- 3-Methyl-2-oxobutanoic acid <=> [Dihydrolipoyllysine-residue (2-methylpropanoyl)transferase] S-(2-methylpropanoyl)dihydrolipoyllysine. 3-Methyl-2-oxobutanoic acid + Enzyme N6-(lipoyl)lysine <=> [Dihydrolipoyllysine-residue (2-methylpropanoyl)transferase] S-(2-methylpropanoyl)dihydrolipoyllysine + CO2 (R01701, EC 1.2.4.4). Catalysed by 2-oxoisovalerate dehydrogenase E1 component subunit alpha: ACWT_0080, ACWT_4736; 2-oxoisovalerate dehydrogenase E1 component subunit beta: ACWT_0079, ACWT_4735; 2-oxoisovalerate dehydrogenase E1 component: ACWT_1412.
- 2-Oxobutanoate <=> 2-(alpha-Hydroxypropyl)thiamine diphosphate. 2-Oxobutanoate + Thiamin diphosphate <=> 2-(alpha-Hydroxypropyl)thiamine diphosphate + CO2 (R10996, EC 1.2.4.4). Catalysed by 2-oxoisovalerate dehydrogenase E1 component subunit alpha: ACWT_0080, ACWT_4736; 2-oxoisovalerate dehydrogenase E1 component subunit beta: ACWT_0079, ACWT_4735; 2-oxoisovalerate dehydrogenase E1 component: ACWT_1412.
- 2-(alpha-Hydroxypropyl)thiamine diphosphate <=> Enzyme N6-(S-propyldihydrolipoyl)lysine. 2-(alpha-Hydroxypropyl)thiamine diphosphate + Enzyme N6-(lipoyl)lysine <=> Enzyme N6-(S-propyldihydrolipoyl)lysine + Thiamin diphosphate (R10997, EC 1.2.4.4). Catalysed by 2-oxoisovalerate dehydrogenase E1 component subunit alpha: ACWT_0080, ACWT_4736; 2-oxoisovalerate dehydrogenase E1 component subunit beta: ACWT_0079, ACWT_4735; 2-oxoisovalerate dehydrogenase E1 component: ACWT_1412.
- (S)-3-Methyl-2-oxopentanoic acid <=> L-Isoleucine. L-Isoleucine + NAD+ + H2O <=> (S)-3-Methyl-2-oxopentanoic acid + Ammonia + NADH + H+ (R02196, EC 1.4.1.9). Catalysed by leucine dehydrogenase: ACWT_4196.
- (S)-3-Methyl-2-oxopentanoic acid <=> [Dihydrolipoyllysine-residue (2-methylpropanoyl)transferase] S-(2-methylbutanoyl)dihydrolipoyllysine. (S)-3-Methyl-2-oxopentanoic acid + Enzyme N6-(lipoyl)lysine <=> [Dihydrolipoyllysine-residue (2-methylpropanoyl)transferase] S-(2-methylbutanoyl)dihydrolipoyllysine + CO2 (R04225, EC 1.2.4.4). Catalysed by 2-oxoisovalerate dehydrogenase E1 component subunit alpha: ACWT_0080, ACWT_4736; 2-oxoisovalerate dehydrogenase E1 component subunit beta: ACWT_0079, ACWT_4735; 2-oxoisovalerate dehydrogenase E1 component: ACWT_1412.
- (S)-2-Methylbutanoyl-CoA <=> [Dihydrolipoyllysine-residue (2-methylpropanoyl)transferase] S-(2-methylbutanoyl)dihydrolipoyllysine. (S)-2-Methylbutanoyl-CoA + Enzyme N6-(dihydrolipoyl)lysine <=> CoA + [Dihydrolipoyllysine-residue (2-methylpropanoyl)transferase] S-(2-methylbutanoyl)dihydrolipoyllysine (R03174, EC 2.3.1.168). Catalysed by 2-oxoisovalerate dehydrogenase E2 component (dihydrolipoyl transacylase): ACWT_0078, ACWT_4734.
- alpha-D-Glucose <=> D-Fructose (R00878, EC 5.3.1.5). Catalysed by xylose isomerase: ACWT_1137.
- D-Fructose <=> D-Fructose 6-phosphate. ATP + D-Fructose <=> ADP + D-Fructose 6-phosphate (R00760, EC 2.7.1.4). Catalysed by fructokinase: ACWT_1785, ACWT_3738.
- D-Fructose 1-phosphate <=> Glycerone phosphate. D-Fructose 1-phosphate <=> Glycerone phosphate + D-Glyceraldehyde (R02568, EC 4.1.2.13). Catalysed by fructose-bisphosphate aldolase, class II: ACWT_0103.
- D-Fructose 1-phosphate <=> D-Fructose 1,6-bisphosphate. ATP + D-Fructose 1-phosphate <=> ADP + D-Fructose 1,6-bisphosphate (R13203, EC 2.7.1.56). Catalysed by 1-phosphofructokinase: ACWT_1392, ACWT_6240.
- alpha-D-Glucose <=> beta-D-Glucose (R01602, EC 5.1.3.3). Catalysed by aldose 1-epimerase: ACWT_0437, ACWT_4806.
- beta-D-Glucose <=> beta-D-Glucose 6-phosphate. ATP + beta-D-Glucose <=> ADP + beta-D-Glucose 6-phosphate (R01600, EC 2.7.1.2). Catalysed by glucokinase: ACWT_1552, ACWT_4984, ACWT_7867.
- beta-D-Glucose <=> beta-D-Glucose 6-phosphate. Polyphosphate + beta-D-Glucose <=> Polyphosphate + beta-D-Glucose 6-phosphate (R02187, EC 2.7.1.63). Catalysed by polyphosphate glucokinase: ACWT_5196, ACWT_6909.
- alpha-D-Glucose <=> Dextrin. Dextrin + H2O <=> D-Glucose + Dextrin (R01791, EC 3.2.1.10). Catalysed by oligo-1,6-glucosidase: ACWT_6692.
- CTP <=> CMP. CTP + H2O <=> CMP + Diphosphate (R00515, EC 3.6.1.-). Catalysed by nucleoside triphosphate pyrophosphatase: ACWT_7595.
- CMP <=> Cytidine. CMP + H2O <=> Cytidine + Orthophosphate (R00511, EC 3.1.3.5). Catalysed by 5'-nucleotidase: ACWT_0563, ACWT_0771; 5'-nucleotidase: ACWT_1798; 5'/3'-nucleotidase: ACWT_1391.
- Cytidine <=> Uridine. Cytidine + H2O <=> Uridine + Ammonia (R01878, EC 3.5.4.5). Catalysed by cytidine deaminase: ACWT_7637.
- Uracil <=> Pseudouridine 5'-phosphate. Uracil + D-Ribose 5-phosphate <=> Pseudouridine 5'-phosphate + H2O (R01055, EC 4.2.1.70). Catalysed by pseudouridylate synthase: ACWT_6989.
- CDP <=> CMP. ATP + CMP <=> ADP + CDP (R00512, EC 2.7.4.25). Catalysed by CMP/dCMP kinase: ACWT_6180.
- dCTP <=> dUTP. dCTP + H2O <=> dUTP + Ammonia (R02325, EC 3.5.4.13). Catalysed by dCTP deaminase: ACWT_0062.
- dUDP <=> dUMP. ATP + dUMP <=> ADP + dUDP (R02098, EC 2.7.4.9). Catalysed by dTMP kinase: ACWT_0379, ACWT_1147.
- L-Lysine <=> (3S)-3,6-Diaminohexanoate (R00461, EC 5.4.3.2). Catalysed by lysine 2,3-aminomutase: ACWT_2740.
- (3S)-3,6-Diaminohexanoate <=> (3S,5S)-3,5-Diaminohexanoate (R03275, EC 5.4.3.3). Catalysed by beta-lysine 5,6-aminomutase alpha subunit: ACWT_2743; beta-lysine 5,6-aminomutase beta subunit: ACWT_2744.
- (3S,5S)-3,5-Diaminohexanoate <=> (S)-5-Amino-3-oxohexanoic acid. (3S,5S)-3,5-Diaminohexanoate + H2O + NAD+ <=> (S)-5-Amino-3-oxohexanoic acid + Ammonia + NADH + H+ (R03349, EC 1.4.1.11). Catalysed by L-erythro-3,5-diaminohexanoate dehydrogenase: ACWT_2741.
- (S)-5-Amino-3-oxohexanoic acid <=> L-3-Aminobutyryl-CoA. (S)-5-Amino-3-oxohexanoic acid + Acetyl-CoA <=> L-3-Aminobutyryl-CoA + Acetoacetate (R10564, EC 2.3.1.247). Catalysed by 3-keto-5-aminohexanoate cleavage enzyme: ACWT_7820.
- L-3-Aminobutyryl-CoA <=> Crotonoyl-CoA. L-3-Aminobutyryl-CoA <=> Crotonoyl-CoA + Ammonia (R03030, EC 4.3.1.14). Catalysed by 3-aminobutyryl-CoA ammonia-lyase: ACWT_2745.
- D-Proline <=> 1-Pyrroline-2-carboxylate. D-Proline + Oxygen <=> 1-Pyrroline-2-carboxylate + Hydrogen peroxide (R02894, EC 1.4.3.3). Catalysed by D-amino-acid oxidase: ACWT_1567.
- D-Lysine <=> (2R,5S)-2,5-Diaminohexanoate (R02852, EC 5.4.3.3). Catalysed by beta-lysine 5,6-aminomutase alpha subunit: ACWT_2743; beta-lysine 5,6-aminomutase beta subunit: ACWT_2744.
- Cadaverine <=> 5-Aminopentanal. Cadaverine + H2O + Oxygen <=> 5-Aminopentanal + Ammonia + Hydrogen peroxide (R06740, EC 1.4.3.21). Catalysed by primary-amine oxidase: ACWT_3798.
- L-Serine <=> Dehydroalanine. L-Serine <=> Dehydroalanine + H2O (R00590, EC 4.3.1.17). Catalysed by L-serine dehydratase: ACWT_4387.
- L-Serine <=> L-Cysteine. L-Serine + Hydrogen sulfide <=> L-Cysteine + H2O (R00891, EC 4.2.1.22). Catalysed by cystathionine beta-synthase: ACWT_0835, ACWT_4633.
- L-Serine <=> 5,10-Methylenetetrahydromethanopterin. L-Serine + 5,6,7,8-Tetrahydromethanopterin <=> 5,10-Methylenetetrahydromethanopterin + Glycine + H2O (R09099, EC 2.1.2.1). Catalysed by glycine hydroxymethyltransferase: ACWT_0494, ACWT_7324.
- Chitin <=> N-Acetyl-D-glucosamine. Chitin + H2O <=> N-Acetyl-D-glucosamine + Chitin (R01206, EC 3.2.1.14). Catalysed by chitinase: ACWT_0488, ACWT_0562, ACWT_1425, ACWT_1575, ACWT_3923, ACWT_4968, ACWT_7368, ACWT_7392, ACWT_8083.
- Chitosan <=> D-Glucosaminide. Chitosan + H2O <=> D-Glucosaminide + Chitosan (R02833, EC 3.2.1.132). Catalysed by chitosanase: ACWT_2028, ACWT_7449.
- Chitin <=> Chitobiose. Chitin + H2O <=> Chitobiose + Chitin (R02334, EC 3.2.1.14). Catalysed by chitinase: ACWT_0488, ACWT_0562, ACWT_1425, ACWT_1575, ACWT_3923, ACWT_4968, ACWT_7368, ACWT_7392, ACWT_8083.
- Chitobiose <=> N-Acetyl-D-glucosamine. Chitobiose + H2O <=> 2 N-Acetyl-D-glucosamine (R00022, EC 3.2.1.52). Catalysed by beta-N-acetylhexosaminidase: ACWT_1399, ACWT_6438, ACWT_7279; hexosaminidase: ACWT_1124, ACWT_4843, ACWT_6377.
- Uroporphyrinogen I <=> Coproporphyrinogen I. Uroporphyrinogen I <=> Coproporphyrinogen I + 4 CO2 (R04972, EC 4.1.1.37). Catalysed by uroporphyrinogen decarboxylase: ACWT_6955.
- Protoporphyrin <=> Magnesium protoporphyrin. ATP + Protoporphyrin + Magnesium cation + H2O <=> ADP + Orthophosphate + Magnesium protoporphyrin + 2 H+ (R03877, EC 6.6.1.1). Catalysed by magnesium chelatase subunit D: ACWT_5174; magnesium chelatase subunit I: ACWT_4955.
- Heme <=> Heme O. Heme + H2O + trans,trans-Farnesyl diphosphate <=> Heme O + Diphosphate (R07411, EC 2.5.1.141). Catalysed by heme o synthase: ACWT_1744.
- Heme O <=> Heme A. Heme O + H2O + 2 Acceptor <=> Heme A + 2 Reduced acceptor (R07412, EC 1.17.99.9). Catalysed by heme a synthase: ACWT_1747.
- Hydroxyproline <=> L-1-Pyrroline-3-hydroxy-5-carboxylate. Hydroxyproline + NAD+ <=> L-1-Pyrroline-3-hydroxy-5-carboxylate + NADH + H+ (R03291, EC 1.5.1.2). Catalysed by pyrroline-5-carboxylate reductase: ACWT_1565.
- Hydroxyproline <=> L-1-Pyrroline-3-hydroxy-5-carboxylate. Hydroxyproline + NADP+ <=> L-1-Pyrroline-3-hydroxy-5-carboxylate + NADPH + H+ (R03293, EC 1.5.1.2). Catalysed by pyrroline-5-carboxylate reductase: ACWT_1565.
- alpha-D-Ribose 1-phosphate <=> D-Ribose 5-phosphate (R01057, EC 5.4.2.2). Catalysed by phosphoglucomutase: ACWT_2676.
- UMP <=> UTP. UTP + H2O <=> UMP + Diphosphate (R00662, EC 3.6.1.-). Catalysed by nucleoside triphosphate pyrophosphatase: ACWT_7595.
- UMP <=> Uridine. UMP + H2O <=> Uridine + Orthophosphate (R00963, EC 3.1.3.5). Catalysed by 5'-nucleotidase: ACWT_0563, ACWT_0771; 5'-nucleotidase: ACWT_1798; 5'/3'-nucleotidase: ACWT_1391.
- UMP <=> Uracil. UMP + Diphosphate <=> Uracil + 5-Phospho-alpha-D-ribose 1-diphosphate (R00966, EC 2.4.2.9). Catalysed by uracil phosphoribosyltransferase: ACWT_7622; pyrimidine operon attenuation protein / uracil phosphoribosyltransferase: ACWT_6345.
- Thiamin diphosphate <=> Thiamin monophosphate. Thiamin diphosphate + H2O <=> Thiamin monophosphate + Orthophosphate (R00615, EC 3.6.1.-). Catalysed by ribosome biogenesis GTPase / thiamine phosphate phosphatase: ACWT_1724, ACWT_6069, ACWT_7443.
- Thiamin diphosphate <=> Thiamin triphosphate. Thiamin diphosphate + ADP <=> Thiamin triphosphate + AMP (R11319, EC 2.7.4.3). Catalysed by adenylate kinase: ACWT_0686, ACWT_6244.
- 1-Phosphatidyl-D-myo-inositol <=> Inositol 1-phosphate. 1-Phosphatidyl-D-myo-inositol + H2O <=> Inositol 1-phosphate + 1,2-Diacyl-sn-glycerol (R03332, EC 3.1.4.3). Catalysed by phospholipase C: ACWT_2244, ACWT_5555.
- Inositol 1-phosphate <=> myo-Inositol. Inositol 1-phosphate + H2O <=> myo-Inositol + Orthophosphate (R01185, EC 3.1.3.25). Catalysed by myo-inositol-1(or 4)-monophosphatase: ACWT_2331, ACWT_3825, ACWT_6470, ACWT_6982.
- myo-Inositol <=> 2,4,6/3,5-Pentahydroxycyclohexanone. myo-Inositol + NAD+ <=> 2,4,6/3,5-Pentahydroxycyclohexanone + NADH + H+ (R01183, EC 1.1.1.18). Catalysed by myo-inositol 2-dehydrogenase / D-chiro-inositol 1-dehydrogenase: ACWT_2632.
- 2,4,6/3,5-Pentahydroxycyclohexanone <=> 3D-3,5/4-Trihydroxycyclohexane-1,2-dione. 2,4,6/3,5-Pentahydroxycyclohexanone <=> 3D-3,5/4-Trihydroxycyclohexane-1,2-dione + H2O (R02782, EC 4.2.1.44). Catalysed by inosose dehydratase: ACWT_2628.
- 3D-3,5/4-Trihydroxycyclohexane-1,2-dione <=> 5-Deoxy-D-glucuronate. 3D-3,5/4-Trihydroxycyclohexane-1,2-dione + H2O <=> 5-Deoxy-D-glucuronate (R08603, EC 3.7.1.22). Catalysed by 3D-(3,5/4)-trihydroxycyclohexane-1,2-dione acylhydrolase (decyclizing): ACWT_2627.
- 5-Deoxy-D-glucuronate <=> 2-Deoxy-5-keto-D-gluconic acid (R08503, EC 5.3.1.30). Catalysed by 5-deoxy-glucuronate isomerase: ACWT_2626.
- 1-Phosphatidyl-D-myo-inositol <=> Phosphatidyl-myo-inositol monomannoside. GDP-D-mannose + 1-Phosphatidyl-D-myo-inositol <=> GDP + Phosphatidyl-myo-inositol monomannoside (R12038, EC 2.4.1.345). Catalysed by phosphatidyl-myo-inositol alpha-mannosyltransferase: ACWT_6414.

This pathway is Metabolic pathways - Actinoplanes sp. SE50.
KEGG pathway acts01100
